One subsystem of filtered-Reactions.tbl (DriesClose/Validation-PaRMMoSaHN), a genome-scale metabolic model of an organism or community that the file does not name: 5 reactions and 2 genes.

1. alpha-D-Glucose 1-phosphate 1,6-phosphomutase, EC 5.4.2.2, 2.7.5.1
   Glucose-1-phosphate <-> D-glucose-6-phosphate  (cytosol)
   Genes: BPNJPA_02975
   KEGG R08639; MetaNetX MNXR102548

2. D-Ribose 1,5-phosphomutase, EC 5.4.2.7, 2.7.5.6
   Ribose 1-phosphate <-> ribose-5-phosphate  (cytosol)
   Genes: BPNJPA_00425 or BPNJPA_02975
   MetaNetX MNXR106810

3. alpha-D-Hexose 1-phosphate 1,6-phosphomutase, EC 5.4.2.2, 2.7.5.1
   alpha-D-Hexose 1-phosphate <-> alpha-D-Hexose 6-phosphate  (cytosol)
   Genes: BPNJPA_02975
   KEGG R03319; MetaNetX MNXR108091

4. alpha-D-glucose 1,6-phosphomutase, EC 5.4.2.2, 2.7.5.1
   Glucose-1-phosphate <-> beta-D-Glucose 6-phosphate  (cytosol)
   Genes: BPNJPA_02975

5. D-Ribose 1,5-phosphomutase, EC 5.4.2.7, 2.7.5.6
   Ribose 1-phosphate <-> alpha-D-Ribose 5-phosphate  (cytosol)
   Genes: BPNJPA_00425 or BPNJPA_02975

Subsystem: GDP-glucose biosynthesis